Protocatechuate branch of beta-ketoadipate pathway in Ruegeria pomeroyi
Subsystem of Silicibacter pomeroyi DSS-3 SEED model (ModelSEED/ProjectNotebooks), a genome-scale metabolic model of Ruegeria pomeroyi. It holds 3 reactions and 7 genes.

reaction | equation | compartment | EC | gene rule | PMID
4-Carboxymuconolactone carboxy-lyase | H+ + 4-Carboxymuconolactone -> CO2 + 3-oxoadipate-enol-lactone | cytosol | 4.1.1.44 | (peg.146) or (peg.1999) or (peg.294) or (peg.3419) | -
Protocatechuate:oxygen 3,4-oxidoreductase (decyclizing) | O2 + Protocatechuate -> 2 H+ + 3-Carboxy-cis,cis-muconate | cytosol | 1.13.11.3 | peg.292 and peg.293 | -
2-Carboxy-2,5-dihydro-5-oxofuran-2-acetate lyase (decyclizing) | 4-Carboxymuconolactone <-> H+ + 3-Carboxy-cis,cis-muconate | cytosol | 5.5.1.2 | peg.428 | -